Path2Models BMID000000142811: Glycerophospholipid metabolism
Organism: Chlamydia trachomatis L2/434/Bu(f)
10 reactions and 11 genes.
The model assigns no subsystems; reactions are grouped by the KEGG pathway of their KEGG reaction, so a group may be only a fragment of its pathway. Arrows are two-way because the pipeline did not curate directions.

1. Phosphatidylglycerophosphate phosphohydrolase (MNXR56093_i), EC 3.1.3.27
   H2O + 3-(3-sn-phosphatidyl)-sn-glycerol 1-phosphate ⇌ sn-glycerol 3-phosphate(2-) + phosphate  (intracellular)

2. acyl-CoA:sn-glycerol-3-phosphate 1-O-acyltransferase (MNXR6027_i), EC 2.3.1.15
   CoA + 1-acyl-sn-glycerol 3-phosphate ⇌ acyl-CoA + sn-glycerol 3-phosphate(2-)  (intracellular)
   Genes: MetaCyc_GJU4_858_MONOMER

3. acyl-CoA:1-acyl-sn-glycerol-3-phosphate 2-O-acyltransferase (MNXR7806_i), EC 2.3.1.51
   a 1,2-diacylglycerol-3-phosphate + CoA ⇌ 1-acyl-sn-glycerol 3-phosphate + acyl-CoA  (intracellular)
   Genes: MetaCyc_GJU4_480_MONOMER or MetaCyc_GJU4_824_MONOMER

4. CDP-diacylglycerol:sn-glycerol-3-phosphate 3-phosphatidyltransferase (MNXR1099_i), EC 2.7.8.5
   H(+) + CMP + 3-(3-sn-phosphatidyl)-sn-glycerol 1-phosphate ⇌ a CDP-diacylglycerol + sn-glycerol 3-phosphate(2-)  (intracellular)
   Genes: MetaCyc_GJU4_526_MONOMER or MetaCyc_GJU4_847_MONOMER

5. CTP:phosphatidate cytidyltransferase (MNXR5890_i), EC 2.7.7.41
   H(+) + diphosphate(3-) + a CDP-diacylglycerol ⇌ H(+) + a 1,2-diacylglycerol-3-phosphate + CTP(3-)  (intracellular)
   Genes: MetaCyc_GJU4_478_MONOMER

6. Phosphatidylcholine phosphatidohydrolase (MNXR25497_i), EC 3.1.4.4
   H(+) + a 1,2-diacylglycerol-3-phosphate + choline ⇌ a 1,2-diacyl-sn-glycero-3-phosphocholine + H2O  (intracellular)
   Genes: MetaCyc_GJU4_298_MONOMER

7. CDP-diacylglycerol:L-serine 3-phosphatidyltransferase (MNXR58187_i), EC 2.7.8.8
   H(+) + CMP + 3-sn-phosphatidyl-L-serine ⇌ a CDP-diacylglycerol + L-serine  (intracellular)
   Genes: MetaCyc_GJU4_879_MONOMER

8. sn-Glycerol-3-phosphate:NADP+ 2-oxidoreductase (MNXR2439_i), EC 1.1.1.261, 1.1.1.94
   H(+) + NADPH + glycerone phosphate ⇌ NADP(+) + sn-glycerol 3-phosphate(2-)  (intracellular)
   Genes: MetaCyc_GJU4_755_MONOMER

9. Phsophatidyl-L-serine carboxy-lyase (MNXR56304_i), EC 4.1.1.65
   H(+) + 3-sn-phosphatidyl-L-serine ⇌ CO(2) + sn-glycero-3-phosphoethanolamine zwitterion  (intracellular)
   Genes: MetaCyc_GJU4_739_MONOMER

10. 2-Acyl-sn-glycero-3-phosphoethanolamine O-acyltransferase (MNXR59726_i), EC 2.3.1.40
   2-acyl-sn-glycero-3-phosphoethanolamine + acyl-[acyl-carrier protein] ⇌ sn-glycero-3-phosphoethanolamine zwitterion + holo-[acyl-carrier protein]  (intracellular)
   Genes: MetaCyc_GJU4_825_MONOMER

Genes: MetaCyc_GJU4_478_MONOMER, MetaCyc_GJU4_298_MONOMER, MetaCyc_GJU4_879_MONOMER, MetaCyc_GJU4_858_MONOMER, MetaCyc_GJU4_526_MONOMER, MetaCyc_GJU4_847_MONOMER, MetaCyc_GJU4_480_MONOMER, MetaCyc_GJU4_824_MONOMER, MetaCyc_GJU4_755_MONOMER, MetaCyc_GJU4_739_MONOMER, MetaCyc_GJU4_825_MONOMER